One subsystem of 2585118.3 (emmamglass/ProbioticsAndWomensHealth), a genome-scale metabolic model of Alistipes communis: 3 reactions and 3 genes.
The model file names no subsystems; reactions are grouped by the subsystem or pathway that their identifiers have in BiGG, VMH, KEGG or MetaCyc, so a group may be only a fragment of its pathway.
Gene identifiers with a prefix, such as dsu:Dsui_1821, appear to be sequence matches in KEGG and can belong to other species.

1. 4-isopropenyl-7-methyloxepan-2-one lactonohydrolase, EC 3.1.1.83
   (4S,7R)-4-Isopropenyl-7-methyl-2-oxo-oxepanone + H2O -> (3S)-6-Hydroxy-3-isopropenyl-heptanoate + H+  (cytosol)
   Genes: dsu:Dsui_1821

2. Perillyl-alcohol:NAD+ oxidoreductase, EC 1.1.1.144
   Perillyl alcohol + NAD <-> Perillaldehyde + NADH + H+  (cytosol)
   Genes: ag:AAC25032

3. Aldehyde:NAD+ oxidoreductase, EC 1.2.1.3
   Perillaldehyde + H2O + NAD <-> Perillic acid + NADH + 2 H+  (cytosol)
   Genes: acou:A5CBH24_24920

Genes: dsu:Dsui_1821, acou:A5CBH24_24920, ag:AAC25032

Subsystem: Limonene and pinene degradation